Glyoxylate and dicarboxylate metabolism in Clostridium botulinum B1 str Okra
Subsystem of AGORA2 Clostridium botulinum B1 str Okra, a genome-scale metabolic model of Clostridium botulinum B1 str Okra, version 2.01. It holds 6 reactions and 10 genes.

1. N,N-Dimethylformamide amidohydrolase (DMFAH)
   DMF|N,N-Dimethylmethanamide|N,N-Dimethylformamide + H2O ⇌ Dimethylamine + Formate  (cytosol)
   Genes: CLD_RS03465

2. Glycoaldehyde:CO2 ligase (GCALDL), EC 4.1.1.40
   CO2 + glycolaldehyde → H+ + 3-hydroxypyruvate  (cytosol)
   Genes: WP_003405209.1 or CLD_RS09000 or WP_003405392.1
   MetaNetX MNXR3013

3. Glyoxylate Oxidase (GLXO1)
   glyoxylate + H2O + NAD+ → 2 H+ + NADH + oxalate(2-)  (cytosol)
   Genes: WP_012340075.1 or CLD_RS05805
   MetaNetX MNXR100304

4. Glycerate Kinase (GLYCK2), EC 2.7.1.165, 2.7.1.31
   ATP + D-glycerate → D-Glycerate 2-phosphate + ADP + H+  (cytosol)
   Genes: CLD_RS07335
   KEGG R08572; MetaNetX MNXR100329

5. Phosphoglycolate Phosphatase (PGLYCP), EC 3.1.3.18
   2-phosphonatoglycolate(3-) + H2O → glycolate + phosphate  (cytosol)
   Genes: CLD_RS14400 or CLD_RS17440
   MetaNetX MNXR4193

6. L(+)-tartrate dehydratase (TARTD), EC 4.2.1.32
   L-tartrate → H2O + Oxaloacetate  (cytosol)
   Genes: CLD_RS17590
   MetaNetX MNXR8544